gapfilled_cpd15540_c0 (C-CoMP-STC/GEM-mit1002): Reactions with no subsystem (part 1 of 2)
Organism: an organism or community that the file does not name
320 reactions and 235 genes.

- ATP + CoA + fa6 -> PPi + AMP + fa6coa in the cytosol. FACOAL160(ISO) (EC 6.2.1.3), encoded by 2502 or 3251 or 2279 or 2454 or 744 or 2455 or 781.
- Glycerol-3-phosphate + fa6coa -> CoA + 1-isohexadecanoyl-sn-glycerol 3-phosphate in the cytosol. isohexadecanoyl-glycerol-3-phosphate O-acyltransferase (EC 2.3.1.15), encoded by 3918.
- CoA + Myristoyl-ACP <-> Myristoyl-CoA + ACP in the cytosol. [Acyl-carrier-protein] acetyltransferase, encoded by 1663.
- H2O + Myristoyl-CoA -> CoA + H+ + Myristic acid in the cytosol. myristoyl-CoA hydrolase (EC 3.1.2.2), encoded by 1938.
- H2O + 2-Acyl-sn-glycero-3-phosphoethanolamine tetradecanoyl <-> H+ + Glycerophosphoethanolamine + Myristic acid in the cytosol. Lysophospholipase L2 (2-acylglycerophosphoethanolamine, n-C14:0) (EC 3.1.1.5), encoded by 465 or 1262 or 2939.
- H2O + 1-Acyl-sn-glycero-3-phosphoethanolamine hexadec-9-enoyl <-> H+ + Glycerophosphoethanolamine + hexadecenoate in the cytosol. Lysophospholipase L1 (2-acylglycerophosphoethanolamine, n-C16:1) (periplasm) (EC 3.1.1.5), encoded by 465 or 1262 or 2939.
- H2O + 2-Acyl-sn-glycero-3-phosphoethanolamine dodecanoyl <-> H+ + Glycerophosphoethanolamine + ddca in the cytosol. Lysophospholipase L2 (2-acylglycerophosphoethanolamine, n-C12:0) (EC 3.1.1.5), encoded by 465 or 1262 or 2939.
- H2O + L-2-Lysophosphatidylethanolamine <-> H+ + Glycerophosphoethanolamine + octadecenoate in the cytosol. Lysophospholipase L1 (2-acylglycerophosphoethanolamine, n-C18:1) (periplasm) (EC 3.1.1.5), encoded by 465 or 1262 or 2939.
- H2O + 2-Acyl-sn-glycero-3-phosphoethanolamine (n-C16:0) <-> H+ + Palmitate + Glycerophosphoethanolamine in the cytosol. Lysophospholipase L2 (2-acylglycerophosphoethanolamine, n-C16:0) (EC 3.1.1.5), encoded by 465 or 1262 or 2939.
- H2O + 1-hexadecanoyl-sn-glycerol 3-phosphate <-> 2 H+ + Glycerol-3-phosphate + Palmitate in the cytosol. Lysophospholipase L1 (2-acylglycerophosphotidate, n-C16:0) (periplasm) (EC 3.1.1.5), encoded by 465 or 1262 or 2939.
- Glycerol-3-phosphate + CDP-1,2-diisopentadecanoylglycerol <-> CMP + Diisopentadecanoylphosphatidylglycerophosphate in the cytosol. isopentadecanoyl-CDPdiacylglycerol:sn-glycerol-3-phosphate 3-phosphatidyltransferase (EC 2.7.8.5), encoded by 2069.
- H2O + Diisopentadecanoylphosphatidylglycerophosphate -> Phosphate + H+ + Diisopentadecanoylphosphatidylglycerol in the cytosol. isopentadecanoyl-Phosphatidylglycerophosphate phosphohydrolase (EC 3.1.3.27), encoded by 2604.
- Glycerol-3-phosphate + fa4coa -> CoA + 1-anteisopentadecanoyl-sn-glycerol 3-phosphate in the cytosol. anteisopentadecanoyl-glycerol-3-phosphate O-acyltransferase (EC 2.3.1.15), encoded by 3918.
- Glycerol-3-phosphate + fa11coa -> CoA + 1-isoheptadecanoyl-sn-glycerol 3-phosphate in the cytosol. isoheptadecanoyl-glycerol-3-phosphate O-acyltransferase (EC 2.3.1.15), encoded by 3918.
- H2O + 2-dodecanoyl-sn-glycerol 3-phosphate <-> 2 H+ + Glycerol-3-phosphate + ddca in the cytosol. Lysophospholipase L2 (2-acylglycerophosphotidate, n-C12:0) (EC 3.1.1.5), encoded by 465 or 1262 or 2939.
- H2O + 1-dodecanoyl-sn-glycerol 3-phosphate <-> H+ + Glycerol-3-phosphate + ddca in the cytosol. Lysophospholipase L1 (2-acylglycerophosphotidate, n-C12:0) (periplasm) (EC 3.1.1.5), encoded by 465 or 1262 or 2939.
- H2O + 2-octadec-11-enoyl-sn-glycerol 3-phosphate <-> 2 H+ + Glycerol-3-phosphate + octadecenoate in the cytosol. Lysophospholipase L2 (2-acylglycerophosphotidate, n-C18:1) (EC 3.1.1.5), encoded by 465 or 1262 or 2939.
- H2O + 1-octadec-11-enoyl-sn-glycerol 3-phosphate <-> 2 H+ + Glycerol-3-phosphate + octadecenoate in the cytosol. Lysophospholipase L1 (2-acylglycerophosphotidate, n-C18:1) (periplasm) (EC 3.1.1.5), encoded by 465 or 1262 or 2939.
- Glycerol-3-phosphate + CDP-1,2-dianteisopentadecanoylglycerol <-> CMP + Dianteisopentadecanoylphosphatidylglycerophosphate in the cytosol. anteisopentadecanoyl-CDPdiacylglycerol:sn-glycerol-3-phosphate 3-phosphatidyltransferase (EC 2.7.8.5), encoded by 2069.
- H2O + Dianteisopentadecanoylphosphatidylglycerophosphate -> Phosphate + H+ + Dianteisopentadecanoylphosphatidylglycerol in the cytosol. anteisopentadecanoyl-Phosphatidylglycerophosphate phosphohydrolase (EC 3.1.3.27), encoded by 2604.
- H+ + Glycerol-3-phosphate + Octadecanoyl-ACP -> ACP + 1-octadecanoyl-sn-glycerol 3-phosphate in the cytosol. glycerol-3-phosphate acyltransferase (C18:0) (EC 2.3.1.15), encoded by 3918.
- CoA + H+ + Octodecanoyl-ACP <-> strcoa + ACP in the cytosol. stearyl-ACP:[acyl-carrier-protein] transferase (EC 2.3.1.3), encoded by 1663.
- ATP + ACP + hexadecenoate -> PPi + AMP + 2 H+ + Hexadecenoyl-ACP in the cytosol. acyl-[acyl-carrier-protein] synthetase  (n-C16:1) (EC 6.2.1.20), encoded by 1665.
- 2 H+ + Glycerol-3-phosphate + Hexadecenoyl-ACP -> ACP + 1-hexadec-9-enoyl-sn-glycerol 3-phosphate in the cytosol. glycerol-3-phosphate acyltransferase (C16:1) (EC 2.3.1.15), encoded by 3918.
- ATP + ddca + ACP -> PPi + AMP + H+ + Dodecanoyl-ACP in the cytosol. laurate-[acyl-carrier-protein] ligase (EC 6.2.1.20), encoded by 1665.
- Glycerol-3-phosphate + Dodecanoyl-ACP -> ACP + 1-dodecanoyl-sn-glycerol 3-phosphate in the cytosol. glycerol-3-phosphate acyltransferase (C12:0) (EC 2.3.1.15), encoded by 3918 or 1665.
- ATP + ACP + tetradecenoate -> PPi + AMP + 2 H+ + Tetradecenoyl-ACP in the cytosol. acyl-[acyl-carrier-protein] synthetase  (n-C14:1) (EC 6.2.1.20), encoded by 1665.
- 2 H+ + Glycerol-3-phosphate + Tetradecenoyl-ACP -> ACP + 1-tetradec-7-enoyl-sn-glycerol 3-phosphate in the cytosol. glycerol-3-phosphate acyltransferase (C14:1) (EC 2.3.1.15), encoded by 1665 or 3918.
- 0.031 DNA + 0.563 Protein + 0.21 mRNA + 0.00280458 CoA + 0.00280458 ACP + 0.00280458 NAD + 0.00280458 NADP + 0.00280458 K+ + 0.00280458 Mg + 0.00280458 fe3 + 0.00280458 Ca2+ + 0.00280458 Cl- + 0.00280458 Co2+ + 0.00280458 Cu2+ + 0.00280458 FAD + 0.00280458 Fe2+ + 0.00280458 Mn2+ + 0.00280458 Sulfate + 0.00280458 Zn2+ + 0.00280458 Pyridoxal phosphate + 0.00280458 Riboflavin + 0.00280458 S-Adenosyl-L-methionine + 0.00280458 10-Formyltetrahydrofolate + 0.00280458 Tetrahydrofolate + 0.00280458 5-Methyltetrahydrofolate + 0.00280458 GSH + 0.00280458 Heme + 0.00280458 Siroheme + 0.00280458 Spermidine + 0.00280458 Putrescine + 0.00280458 TPP + 0.00280458 Ubiquinone-8 + 0.00280458 2-Demethylmenaquinone 8 + 0.00280458 Menaquinone 8 + 0.00280458 Calomide + 0.00280458 BIOT + 0.00280458 UDP-N-acetylglucosamine + 0.00280458 FMN + 0.0311018 Stearoylcardiolipin (B. subtilis) + 0.0311018 Phosphatidylglycerol dioctadecanoyl + 0.0311018 phosphatidylethanolamine dioctadecanoyl + 0.0250024 core oligosaccharide lipid A + 0.0250024 Bactoprenyl diphosphate + 0.0250024 Peptidoglycan polymer (n subunits) + 40 ATP + 40 H2O -> 0.00280458 apo-ACP + 39.9972 Phosphate + 0.00280458 Dimethylbenzimidazole + 0.00280458 Cobinamide + 0.0250024 Peptidoglycan polymer (n-1 subunits) + 40 ADP + 40 H+ + Biomass in the cytosol. GramNegativeBiomass, no gene assigned.
- Undecaprenyl-diphospho-N-acetylmuramoyl--N-acetylglucosamine-L-ala-D-glu-meso-2-6-diaminopimeloyl-D-ala-D-ala + Peptidoglycan polymer (n-1 subunits) <-> Bactoprenyl diphosphate + Peptidoglycan polymer (n subunits) in the cytosol. Peptidoglycan subunit synthesis, encoded by 392 or 438.
- H2O + 1-tetradec-7-enoyl-sn-glycerol 3-phosphate -> 2 H+ + Glycerol-3-phosphate + tetradecenoate in the cytosol. Lysophospholipase L1 (2-acylglycerophosphotidate, n-C14:1) (periplasm) (EC 3.1.1.5), encoded by 465 or 1262 or 2939.
- Glycerol-3-phosphate + CDP-1,2-dihexadecanoylglycerol <-> CMP + Phosphatidylglycerophosphate dihexadecanoyl in the cytosol. Phosphatidylglycerol synthase (n-C16:0) (EC 2.7.8.5), encoded by 2069.
- H2O + Phosphatidylglycerophosphate dihexadecanoyl -> Phosphate + H+ + Phosphatidylglycerol dihexadecanoyl in the cytosol. phosphatidylglycerol phosphate phosphatase (n-C16:0) (EC 3.1.3.27), encoded by 2604.
- applipoprotein + Phosphatidylglycerol dihexadecanoyl <-> H+ + Lipoprotein + 2-Acyl-sn-glycero-3-phosphoglycerol hexadecanoyl in the cytosol. apolipoprotein N-acyltransferase (phosphatidylglycerol, periplasm), encoded by 1423.
- applipoprotein + phosphatidylethanolamine dihexadecanoyl <-> H+ + Lipoprotein + 2-Acyl-sn-glycero-3-phosphoethanolamine (n-C16:0) in the cytosol. apolipoprotein N-acyltransferase (phosphatidylethanolamine, periplasm), encoded by 1423.
- H2O + 2-Acyl-sn-glycero-3-phosphoglycerol hexadecanoyl <-> H+ + Palmitate + Glycerophosphoglycerol in the cytosol. Lysophospholipase L2 (2-acylglycerophosphoglycerol, n-C16:0) (EC 3.1.1.5), encoded by 465 or 1262 or 2939.
- H2O + 2-hexadecanoyl-sn-glycerol 3-phosphate <-> 2 H+ + Glycerol-3-phosphate + Palmitate in the cytosol. Lysophospholipase L2 (2-acylglycerophosphotidate, n-C16:0) (EC 3.1.1.5), encoded by 465 or 1262 or 2939.
- Glycerol-3-phosphate + CDP-1,2-dioctadec-11-enoylglycerol <-> CMP + Phosphatidylglycerophosphate dioctadec-11-enoyl in the cytosol. Phosphatidylglycerol synthase (n-C18:1) (EC 2.7.8.5), encoded by 2069.
- H2O + Phosphatidylglycerophosphate dioctadec-11-enoyl -> Phosphate + H+ + Phosphatidylglycerol dioctadec-11-enoyl in the cytosol. phosphatidylglycerol phosphate phosphatase (n-C18:1) (EC 3.1.3.27), encoded by 2604.
- H2O + 2-octadecanoyl-sn-glycerol 3-phosphate <-> 2 H+ + Glycerol-3-phosphate + ocdca in the cytosol. Lysophospholipase L2 (2-acylglycerophosphotidate, n-C18:0) (EC 3.1.1.5), encoded by 465 or 1262 or 2939.
- Glycerol-3-phosphate + fa3coa -> CoA + 1-isopentadecanoyl-sn-glycerol 3-phosphate in the cytosol. isopentadecanoyl-glycerol-3-phosphate O-acyltransferase (EC 2.3.1.15), encoded by 3918.
- H2O + 1-octadecanoyl-sn-glycerol 3-phosphate <-> H+ + Glycerol-3-phosphate + ocdca in the cytosol. Lysophospholipase L1 (2-acylglycerophosphotidate, n-C18:0) (periplasm) (EC 3.1.1.5), encoded by 465 or 1262 or 2939.
- Glycerol-3-phosphate + CDP-1,2-diisohexadecanoylglycerol <-> CMP + Diisohexadecanoylphosphatidylglycerophosphate in the cytosol. isohexadecanoyl-CDPdiacylglycerol:sn-glycerol-3-phosphate 3-phosphatidyltransferase (EC 2.7.8.5), encoded by 2069.
- H2O + Diisohexadecanoylphosphatidylglycerophosphate -> Phosphate + H+ + Diisohexadecanoylphosphatidylglycerol in the cytosol. isohexadecanoyl-Phosphatidylglycerophosphate phosphohydrolase (EC 3.1.3.27), encoded by 2604.
- H2O + 2-hexadec-9-enoyl-sn-glycerol 3-phosphate <-> 2 H+ + Glycerol-3-phosphate + hexadecenoate in the cytosol. Lysophospholipase L2 (2-acylglycerophosphotidate, n-C16:1) (EC 3.1.1.5), encoded by 465 or 1262 or 2939.
- Glycerol-3-phosphate + Menaquinone 8 -> Glycerone-phosphate + Menaquinol 8 in the cytosol. glycerol-3-phosphate dehydrogenase (menaquinone-8) (EC 1.1.99.5), encoded by 193.
- H2O + Glycerone-phosphate -> Phosphate + Glycerone in the cytosol. Glycerone phosphate phosphohydrolase (alkaline optimum) (EC 3.1.3.1, 3.1.3.2), encoded by 2338 or 2948 or 2731.
- Fumarate + Menaquinol 8 <-> Succinate + Menaquinone 8 in the cytosol. fumarate reductase (EC 1.3.99.1), encoded by 1866 and 1865.
- Fumarate + 2-Demethylmenaquinol 8 <-> Succinate + 2-Demethylmenaquinone 8 in the cytosol. fumarate reductase (EC 1.3.99.1), encoded by 1866 and 1865.
- NADH + H+ + 2-Demethylmenaquinone 8 -> NAD + 2-Demethylmenaquinol 8 in the cytosol. quinone reductase (EC 1.6.5.2, 1.6.5.3), encoded by 3764.
- NADH + H+ + Menaquinone 8 -> NAD + Menaquinol 8 in the cytosol. NADH dehydrogenase (menaquinone-8 & 0 protons) (EC 1.6.5.3), encoded by 3764.
- S-Dihydroorotate + Menaquinone 8 -> Orotate + Menaquinol 8 in the cytosol. dihydroorotic acid (menaquinone-8) (EC 1.3.3.1), encoded by 1954.
- L-Lactate + Menaquinone 8 -> Pyruvate + Menaquinol 8 in the cytosol. L-Lactate dehydrogenase (menaquinone) (EC 1.1.2.3), encoded by 3189 or 3602 or 3221.
- Pyruvate + UTP -> UDP + Phosphoenolpyruvate + H+ in the cytosol. UTP:pyruvate 2-O-phosphotransferase (EC 2.7.1.40), encoded by 2326.
- Pyruvate + CTP -> Phosphoenolpyruvate + H+ + CDP in the cytosol. CTP:pyruvate 2-O-phosphotransferase (EC 2.7.1.40), encoded by 2326.
- Glycerol-3-phosphate + CDP-1,2-dioctadecanoylglycerol <-> CMP + Phosphatidylglycerophosphate dioctadecanoyl in the cytosol. Phosphatidylglycerol synthase (n-C18:0) (EC 2.7.8.5), encoded by 2069.
- H2O + Phosphatidylglycerophosphate dioctadecanoyl -> Phosphate + H+ + Phosphatidylglycerol dioctadecanoyl in the cytosol. phosphatidylglycerol phosphate phosphatase (n-C18:0) (EC 3.1.3.27), encoded by 2604.
- Glycerol-3-phosphate + Myristoyl-ACP -> ACP + 1-tetradecanoyl-sn-glycerol 3-phosphate in the cytosol. glycerol-3-phosphate acyltransferase (C14:0) (EC 2.3.1.15), encoded by 3918.
- H+ + Myristoyl-ACP + 1-tetradecanoyl-sn-glycerol 3-phosphate -> ACP + 1,2-ditetradecanoyl-sn-glycerol 3-phosphate in the cytosol. 1-tetradecanoyl-sn-glycerol 3-phosphate O-acyltransferase (n-C14:0) (EC 2.3.1.51), encoded by 3084.
- CTP + 1,2-ditetradecanoyl-sn-glycerol 3-phosphate -> PPi + H+ + CDP-1,2-ditetradecanoylglycerol in the cytosol. CDP-diacylglycerol synthetase (n-C14:0) (EC 2.7.7.41), encoded by 983.
- L-Serine + CDP-1,2-ditetradecanoylglycerol -> CMP + 2 H+ + phosphatidylserine ditetradecanoyl in the cytosol. Phosphatidylserine syntase (n-C14:0) (EC 2.7.8.8), encoded by 2578.
- 2 H+ + phosphatidylserine ditetradecanoyl -> CO2 + phosphatidylethanolamine ditetradecanoyl in the cytosol. Phosphatidylserine decarboxylase (n-C14:0) (EC 4.1.1.65), encoded by 480.
- Glycerol-3-phosphate + CDP-1,2-ditetradecanoylglycerol <-> CMP + Phosphatidylglycerophosphate ditetradecanoyl in the cytosol. Phosphatidylglycerol synthase (n-C14:0) (EC 2.7.8.5), encoded by 2069.
- H2O + Phosphatidylglycerophosphate ditetradecanoyl -> Phosphate + H+ + Phosphatidylglycerol ditetradecanoyl in the cytosol. phosphatidylglycerol phosphate phosphatase (n-C14:0) (EC 3.1.3.27), encoded by 2604.
- H2O + 1-tetradecanoyl-sn-glycerol 3-phosphate <-> H+ + Glycerol-3-phosphate + Myristic acid in the cytosol. Lysophospholipase L1 (2-acylglycerophosphotidate, n-C14:0) (periplasm) (EC 3.1.1.5), encoded by 465 or 1262 or 2939.
- Glycerol-3-phosphate + fa1coa -> CoA + 1-isotetradecanoyl-sn-glycerol 3-phosphate in the cytosol. isotetradecanoyl-glycerol-3-phosphate O-acyltransferase (EC 2.3.1.15), encoded by 3918.
- Glycerol-3-phosphate + Myristoyl-CoA -> CoA + 1-tetradecanoyl-sn-glycerol 3-phosphate in the cytosol. myristoyl-glycerol-3-phosphate O-acyltransferase (EC 2.3.1.15), encoded by 3918.
- 2 H+ + Glycerol-3-phosphate + Octadecenoyl-ACP -> ACP + 1-octadec-11-enoyl-sn-glycerol 3-phosphate in the cytosol. glycerol-3-phosphate acyltransferase (C18:1) (EC 2.3.1.15), encoded by 3918.
- H+ + Octadecenoyl-ACP + 1-octadec-11-enoyl-sn-glycerol 3-phosphate -> ACP + 1,2-dioctadec-11-enoyl-sn-glycerol 3-phosphate in the cytosol. 1-octadec-7-enoyl-sn-glycerol 3-phosphate O-acyltransferase (n-C18:1) (EC 2.3.1.51), encoded by 3084.
- ATP + 1,2-Diacyl-sn-glycerol dioctadec-11-enoyl <-> ADP + 1,2-dioctadec-11-enoyl-sn-glycerol 3-phosphate in the cytosol. diacylglycerol kinase (n-C18:1) (EC 2.7.1.107), encoded by 2042 or 292.
- CTP + 1,2-dioctadec-11-enoyl-sn-glycerol 3-phosphate -> PPi + H+ + CDP-1,2-dioctadec-11-enoylglycerol in the cytosol. CDP-diacylglycerol synthetase (n-C18:1) (EC 2.7.7.41), encoded by 983.
- L-Serine + CDP-1,2-dioctadec-11-enoylglycerol -> CMP + 2 H+ + phosphatidylserine dioctadec-11-enoyl in the cytosol. Phosphatidylserine syntase (n-C18:1) (EC 2.7.8.8), encoded by 2578.
- 2 H+ + phosphatidylserine dioctadec-11-enoyl -> CO2 + phosphatidylethanolamine dioctadec-11-enoyl in the cytosol. Phosphatidylserine decarboxylase (n-C18:1) (EC 4.1.1.65), encoded by 480.
- Glycerol-3-phosphate + CDP-1,2-ditetradec-7-enoylglycerol <-> CMP + Phosphatidylglycerophosphate ditetradec-7-enoyl in the cytosol. Phosphatidylglycerol synthase (n-C14:1) (EC 2.7.8.5), encoded by 2069.
- H2O + Phosphatidylglycerophosphate ditetradec-7-enoyl -> Phosphate + H+ + Phosphatidylglycerol ditetradec-7-enoyl in the cytosol. phosphatidylglycerol phosphate phosphatase (n-C14:1) (EC 3.1.3.27), encoded by 2604.
- H2O + 2-tetradecanoyl-sn-glycerol 3-phosphate <-> 2 H+ + Glycerol-3-phosphate + Myristic acid in the cytosol. Lysophospholipase L2 (2-acylglycerophosphotidate, n-C14:0) (EC 3.1.1.5), encoded by 465 or 1262 or 2939.
- H2O + Glycerophosphoserine <-> L-Serine + H+ + Glycerol-3-phosphate in the cytosol. Glycerophosphodiester phosphodiesterase (Glycerophosphoserine) (EC 3.1.4.46), encoded by 478.
- L-Serine + CDP-1,2-diisohexadecanoylglycerol -> CMP + 2 H+ + Diisohexadecanoylphosphatidylserine in the cytosol. isohexadecanoyl-CDPdiacylglycerol-serine O-phosphatidyltransferase (EC 2.7.8.8), encoded by 2578.
- 2 H+ + Diisohexadecanoylphosphatidylserine -> CO2 + Diisohexadecanoylphosphatidylethanolamine in the cytosol. isohexadecanoyl-phosphatidylserine decarboxylase (EC 4.1.1.65), encoded by 480.
- L-Serine + CDP-1,2-diisotetradecanoylglycerol -> CMP + 2 H+ + Diisotetradecanoylphosphatidylserine in the cytosol. isotetradecanoyl-CDPdiacylglycerol-serine O-phosphatidyltransferase (EC 2.7.8.8), encoded by 2578.
- 2 H+ + Diisotetradecanoylphosphatidylserine -> CO2 + Diisotetradecanoylphosphatidylethanolamine in the cytosol. isotetradecanoyl-phosphatidylserine decarboxylase (EC 4.1.1.65), encoded by 480.
- L-Serine + CDP-1,2-dihexadec-9-enoylglycerol -> CMP + 2 H+ + phosphatidylserine dihexadec-9-enoyl in the cytosol. Phosphatidylserine syntase (n-C16:1) (EC 2.7.8.8), encoded by 2578.
- 2 H+ + phosphatidylserine dihexadec-9-enoyl -> CO2 + phosphatidylethanolamine dihexadec-9enoyl in the cytosol. Phosphatidylserine decarboxylase (n-C16:1) (EC 4.1.1.65), encoded by 480.
- L-Serine + CDP-1,2-dianteisopentadecanoylglycerol -> CMP + 2 H+ + Dianteisopentadecanoylphosphatidylserine in the cytosol. anteisopentadecanoyl-CDPdiacylglycerol-serine O-phosphatidyltransferase (EC 2.7.8.8), encoded by 2578.
- 2 H+ + Dianteisopentadecanoylphosphatidylserine -> CO2 + Dianteisopentadecanoylphosphatidylethanolamine in the cytosol. anteisopentadecanoyl-phosphatidylserine decarboxylase (EC 4.1.1.65), encoded by 480.
- L-Serine + CDP-1,2-dianteisoheptadecanoylglycerol -> CMP + 2 H+ + Dianteisoheptadecanoylphosphatidylserine in the cytosol. anteisoheptadecanoyl-CDPdiacylglycerol-serine O-phosphatidyltransferase (EC 2.7.8.8), encoded by 2578.
- 2 H+ + Dianteisoheptadecanoylphosphatidylserine -> CO2 + Dianteisoheptadecanoylphosphatidylethanolamine in the cytosol. anteisoheptadecanoyl-phosphatidylserine decarboxylase (EC 4.1.1.65), encoded by 480.
- L-Serine + CDP-1,2-dioctadecanoylglycerol -> CMP + 2 H+ + phosphatidylserine dioctadecanoyl in the cytosol. Phosphatidylserine syntase (n-C18:0) (EC 2.7.8.8), encoded by 2578.
- 2 H+ + phosphatidylserine dioctadecanoyl -> CO2 + phosphatidylethanolamine dioctadecanoyl in the cytosol. Phosphatidylserine decarboxylase (n-C18:0) (EC 4.1.1.65), encoded by 480.
- L-Serine + CDP-1,2-didodecanoylglycerol -> CMP + 2 H+ + phosphatidylserine didodecanoyl in the cytosol. Phosphatidylserine syntase (n-C12:0) (EC 2.7.8.8), encoded by 2578.
- 2 H+ + phosphatidylserine didodecanoyl -> CO2 + phosphatidylethanolamine didodecanoyl in the cytosol. Phosphatidylserine decarboxylase (n-C12:0) (EC 4.1.1.65), encoded by 480.
- L-Serine + CDP-1,2-diisopentadecanoylglycerol -> CMP + 2 H+ + Diisopentadecanoylphosphatidylserine in the cytosol. isopentadecanoyl-CDPdiacylglycerol-serine O-phosphatidyltransferase (EC 2.7.8.8), encoded by 2578.
- 2 H+ + Diisopentadecanoylphosphatidylserine -> CO2 + Diisopentadecanoylphosphatidylethanolamine in the cytosol. isopentadecanoyl-phosphatidylserine decarboxylase (EC 4.1.1.65), encoded by 480.
- L-Serine + CDP-1,2-diisoheptadecanoylglycerol -> CMP + 2 H+ + Diisoheptadecanoylphosphatidylserine in the cytosol. isoheptadecanoyl-CDPdiacylglycerol-serine O-phosphatidyltransferase (EC 2.7.8.8), encoded by 2578.
- 2 H+ + Diisoheptadecanoylphosphatidylserine -> CO2 + Diisoheptadecanoylphosphatidylethanolamine in the cytosol. isoheptadecanoyl-phosphatidylserine decarboxylase (EC 4.1.1.65), encoded by 480.
- L-Serine + CDP-1,2-ditetradec-7-enoylglycerol -> CMP + 2 H+ + phosphatidylserine ditetradec-7-enoyl in the cytosol. Phosphatidylserine syntase (n-C14:1) (EC 2.7.8.8), encoded by 2578.
- 2 H+ + phosphatidylserine ditetradec-7-enoyl -> CO2 + phosphatidylethanolamine ditetradec-7-enoyl in the cytosol. Phosphatidylserine decarboxylase (n-C14:1) (EC 4.1.1.65), encoded by 480.
- L-Serine + CDP-1,2-dihexadecanoylglycerol -> CMP + 2 H+ + phosphatidylserine dihexadecanoyl in the cytosol. Phosphatidylserine syntase (n-C16:0) (EC 2.7.8.8), encoded by 2578.
- 2 H+ + phosphatidylserine dihexadecanoyl -> CO2 + phosphatidylethanolamine dihexadecanoyl in the cytosol. Phosphatidylserine decarboxylase (n-C16:0) (EC 4.1.1.65), encoded by 480.
- 0.388589 L-Glutamate + 0.904338 Glycine + 0.759012 L-Alanine + 0.506271 L-Lysine + 0.356206 L-Aspartate + 0.437557 L-Arginine + 0.388589 L-Glutamine + 0.318295 L-Serine + 0.226677 L-Methionine + 0.0837204 L-Tryptophan + 0.274066 L-Phenylalanine + 0.21404 L-Tyrosine + 0.135058 L-Cysteine + 0.665814 L-Leucine + 0.140587 L-Histidine + 0.326983 L-Proline + 0.356206 L-Asparagine + 0.624744 L-Valine + 0.374372 L-Threonine + 0.428869 L-Isoleucine <-> Protein + 7.91 H2O in the cytosol. Protein synthesis (B. subtilis), encoded by (2689 and 1182 and 2406 and 5 and 3696 and 2415 and 3614 and 369 and 561 and 3474 and 3476 and 978 and 716 and 3479 and 1541 and 1538 and 3471 and 793 and 1289 and 373 and 1660 and 1540 and 370 and 365 and 792 and 366 and 3090 and 3045 and 1159 and 3482 and 4011 and 3695 and 424 and 368 and 3480 and 2652 and 3473 and 1271 and 367 and 1780 and 51 and 1100 and 372 and 18 and 2655 and 375 and 1268 and 3615 and 3477 and 6 and 1327 and 3478 and 3697 and 3609 and 1572 and 1702 and 3475 and 3467 and 3469 and 1354 and 3546 and 50 and 3610 and 1571 and 3470 and 371 and 2091 and 374 and 560 and 3481) or 994 or 1445 or 3616 or 3613.
- Glycerol-3-phosphate + fa12coa -> CoA + 1-anteisoheptadecanoyl-sn-glycerol 3-phosphate in the cytosol. anteisoheptadecanoyl-glycerol-3-phosphate O-acyltransferase (EC 2.3.1.15), encoded by 3918.
- H+ + Glycerol-3-phosphate + Palmitoyl-CoA -> CoA + 1-hexadecanoyl-sn-glycerol 3-phosphate in the cytosol. glycerol-3-phosphate: acyl-coa acyltransferase (16:0) (EC 2.3.1.15), encoded by 3918.
- Glycerol-3-phosphate + CDP-1,2-dianteisoheptadecanoylglycerol <-> CMP + Dianteisoheptadecanoylphosphatidylglycerophosphate in the cytosol. anteisoheptadecanoyl-CDPdiacylglycerol:sn-glycerol-3-phosphate 3-phosphatidyltransferase (EC 2.7.8.5), encoded by 2069.
- H2O + Dianteisoheptadecanoylphosphatidylglycerophosphate -> Phosphate + H+ + Dianteisoheptadecanoylphosphatidylglycerol in the cytosol. anteisoheptadecanoyl-Phosphatidylglycerophosphate phosphohydrolase (EC 3.1.3.27), encoded by 2604.
- Glycerol-3-phosphate + CDP-1,2-diisoheptadecanoylglycerol <-> CMP + Diisoheptadecanoylphosphatidylglycerophosphate in the cytosol. isoheptadecanoyl-CDPdiacylglycerol:sn-glycerol-3-phosphate 3-phosphatidyltransferase (EC 2.7.8.5), encoded by 2069.
- H2O + Diisoheptadecanoylphosphatidylglycerophosphate -> Phosphate + H+ + Diisoheptadecanoylphosphatidylglycerol in the cytosol. isoheptadecanoyl-Phosphatidylglycerophosphate phosphohydrolase (EC 3.1.3.27), encoded by 2604.
- 2 H+ + Glycerol-3-phosphate + Palmitoyl-ACP -> ACP + 1-hexadecanoyl-sn-glycerol 3-phosphate in the cytosol. glycerol-3-phosphate acyltransferase (C16:0) (EC 2.3.1.15), encoded by 3918 or 1665.
- H2O + 1-hexadec-9-enoyl-sn-glycerol 3-phosphate <-> 2 H+ + Glycerol-3-phosphate + hexadecenoate in the cytosol. Lysophospholipase L1 (2-acylglycerophosphotidate, n-C16:1) (periplasm) (EC 3.1.1.5), encoded by 465 or 1262 or 2939.
- Glycerol-3-phosphate + CDP-1,2-diisotetradecanoylglycerol <-> CMP + Diisotetradecanoylphosphatidylglycerophosphate in the cytosol. isotetradecanoyl-CDPdiacylglycerol:sn-glycerol-3-phosphate 3-phosphatidyltransferase (EC 2.7.8.5), encoded by 2069.
- H2O + Diisotetradecanoylphosphatidylglycerophosphate -> Phosphate + H+ + Diisotetradecanoylphosphatidylglycerol in the cytosol. isotetradecanoyl-Phosphatidylglycerophosphate phosphohydrolase (EC 3.1.3.27), encoded by 2604.
- Glycerol-3-phosphate + CDP-1,2-didodecanoylglycerol <-> CMP + Phosphatidylglycerophosphate didodecanoyl in the cytosol. Phosphatidylglycerol synthase (n-C12:0) (EC 2.7.8.5), encoded by 2069.
- H2O + Phosphatidylglycerophosphate didodecanoyl -> Phosphate + H+ + Phosphatidylglycerol didodecanoyl in the cytosol. phosphatidylglycerol phosphate phosphatase (n-C14:0) (EC 3.1.3.27), encoded by 2604.
- Glycerol-3-phosphate + CDP-1,2-dihexadec-9-enoylglycerol <-> CMP + Phosphatidylglycerophosphate dihexadec-9-enoyl in the cytosol. Phosphatidylglycerol synthase (n-C16:1) (EC 2.7.8.5), encoded by 2069.
- H2O + Phosphatidylglycerophosphate dihexadec-9-enoyl -> Phosphate + H+ + Phosphatidylglycerol dihexadec-9-enoyl in the cytosol. phosphatidylglycerol phosphate phosphatase (n-C16:1) (EC 3.1.3.27), encoded by 2604.
- H2O + 1-Acyl-sn-glycero-3-phosphoglycerol hexadec-9-enoyl <-> H+ + Glycerophosphoglycerol + hexadecenoate in the cytosol. Lysophospholipase L1 (2-acylglycerophosphoglycerol, n-C16:1) (periplasm) (EC 3.1.1.5), encoded by 465 or 1262 or 2939.
- H2O + Glycerophosphoglycerol -> H+ + Glycerol-3-phosphate + Glycerol in the cytosol. Glycerophosphodiester phosphodiesterase (Glycerophosphoglycerol) (EC 3.1.4.46), encoded by 478.
- H2O + 2-Acyl-sn-glycero-3-phosphoglycerol dodecanoyl <-> H+ + ddca + Glycerophosphoglycerol in the cytosol. Lysophospholipase L2 (2-acylglycerophosphoglycerol, n-C12:0) (EC 3.1.1.5), encoded by 465 or 1262 or 2939.
- H2O + 1-Acyl-sn-glycero-3-phosphoethanolamine dodecanoyl <-> H+ + Glycerophosphoethanolamine + ddca in the cytosol. Lysophospholipase L1 (2-acylglycerophosphoethanolamine, n-C12:0) (periplasm) (EC 3.1.1.5), encoded by 465 or 1262 or 2939.
- H2O + 2-Acyl-sn-glycero-3-phosphoethanolamine octadec-11-enoyl <-> H+ + Glycerophosphoethanolamine + octadecenoate in the cytosol. Lysophospholipase L2 (2-acylglycerophosphoethanolamine, n-C18:1) (EC 3.1.1.5), encoded by 465 or 1262 or 2939.
- H2O + 2-Acyl-sn-glycero-3-phosphoethanolamine (n-C18:0) <-> H+ + Glycerophosphoethanolamine + ocdca in the cytosol. Lysophospholipase L2 (2-acylglycerophosphoethanolamine, n-C18:0) (EC 3.1.1.5), encoded by 465 or 1262 or 2939.
- H2O + 1-Acyl-sn-glycero-3-phosphoethanolamine tetradecanoyl <-> H+ + Glycerophosphoethanolamine + Myristic acid in the cytosol. Lysophospholipase L1 (2-acylglycerophosphoethanolamine, n-C14:0) (periplasm) (EC 3.1.1.5), encoded by 465 or 1262 or 2939.
- H2O + 1-Acyl-sn-glycero-3-phosphoethanolamine hexadecanoyl <-> H+ + Palmitate + Glycerophosphoethanolamine in the cytosol. Lysophospholipase L1 (2-acylglycerophosphoethanolamine, n-C16:0) (periplasm) (EC 3.1.1.5), encoded by 465 or 1262 or 2939.
- H2O + 1-Acyl-sn-glycero-3-phosphoglycerol hexadecanoyl <-> H+ + Palmitate + Glycerophosphoglycerol in the cytosol. Lysophospholipase L1 (2-acylglycerophosphoglycerol, n-C16:0) (periplasm) (EC 3.1.1.5), encoded by 465 or 1262 or 2939.
- H2O + 1-Acyl-sn-glycero-3-phosphoglycerol octadecanoyl <-> H+ + ocdca + Glycerophosphoglycerol in the cytosol. Lysophospholipase L1 (2-acylglycerophosphoglycerol, n-C18:0) (periplasm) (EC 3.1.1.5), encoded by 465 or 1262 or 2939.
- H2O + 1,2-dioctadecanoyl-sn-glycerol 3-phosphate <-> H+ + ocdca + 2-octadecanoyl-sn-glycerol 3-phosphate in the cytosol. Phospholipase A1 (phosphatidate, n-C18:0) (periplasm) (EC 3.1.1.32), encoded by 2676.
- H2O + 2-Acyl-sn-glycero-3-phosphoglycerol octadecanoyl <-> H+ + ocdca + Glycerophosphoglycerol in the cytosol. Lysophospholipase L2 (2-acylglycerophosphoglycerol, n-C18:0) (EC 3.1.1.5), encoded by 465 or 1262 or 2939.
- H2O + 1-Acyl-sn-glycero-3-phosphoglycerol tetradec-7-enoyl <-> H+ + Glycerophosphoglycerol + tetradecenoate in the cytosol. Lysophospholipase L1 (2-acylglycerophosphoglycerol, n-C14:1) (periplasm) (EC 3.1.1.5), encoded by 465 or 1262 or 2939.
- H2O + 2-Acyl-sn-glycero-3-phosphoglycerol tetradecanoyl <-> H+ + Glycerophosphoglycerol + Myristic acid in the cytosol. Lysophospholipase L2 (2-acylglycerophosphoglycerol, n-C14:0) (EC 3.1.1.5), encoded by 465 or 1262 or 2939.
- H2O + 2-Acyl-sn-glycero-3-phosphoglycerol octadec-11-enoyl <-> H+ + Glycerophosphoglycerol + octadecenoate in the cytosol. Lysophospholipase L2 (2-acylglycerophosphoglycerol, n-C18:1) (EC 3.1.1.5), encoded by 465 or 1262 or 2939.
- H2O + 1-Acyl-sn-glycero-3-phosphoglycerol dodecanoyl <-> H+ + ddca + Glycerophosphoglycerol in the cytosol. Lysophospholipase L1 (2-acylglycerophosphoglycerol, n-C12:0) (periplasm) (EC 3.1.1.5), encoded by 465 or 1262 or 2939.
- H2O + 1-Acyl-sn-glycero-3-phosphoglycerol tetradecanoyl <-> H+ + Glycerophosphoglycerol + Myristic acid in the cytosol. Lysophospholipase L1 (2-acylglycerophosphoglycerol, n-C14:0) (periplasm) (EC 3.1.1.5), encoded by 465 or 1262 or 2939.
- H2O + 1-Acyl-sn-glycero-3-phosphoglycerol octadec-11-enoyl <-> H+ + Glycerophosphoglycerol + octadecenoate in the cytosol. Lysophospholipase L1 (2-acylglycerophosphoglycerol, n-C18:1) (periplasm) (EC 3.1.1.5), encoded by 465 or 1262 or 2939.
- H2O + 2-Acyl-sn-glycero-3-phosphoglycerol hexadec-9-enoyl <-> H+ + Glycerophosphoglycerol + hexadecenoate in the cytosol. Lysophospholipase L2 (2-acylglycerophosphoglycerol, n-C16:1) (EC 3.1.1.5), encoded by 465 or 1262 or 2939.
- ATP + CoA + hexadecenoate -> PPi + AMP + Hexadecenoyl-CoA in the cytosol. fatty-acid--CoA ligase (hexadecenoate), peroxisomal, encoded by 2502 or 3251 or 2279 or 2454 or 744 or 2455 or 781.
- H2O + 2-Acyl-sn-glycero-3-phosphoethanolamine hexadec-9-enoyl <-> H+ + Glycerophosphoethanolamine + hexadecenoate in the cytosol. Lysophospholipase L2 (2-acylglycerophosphoethanolamine, n-C16:1) (EC 3.1.1.5), encoded by 465 or 1262 or 2939.
- H2O + 1-Acyl-sn-glycero-3-phosphoethanolamine tetradec-7-enoyl <-> H+ + Glycerophosphoethanolamine + tetradecenoate in the cytosol. Lysophospholipase L1 (2-acylglycerophosphoethanolamine, n-C14:1) (periplasm) (EC 3.1.1.5), encoded by 465 or 1262 or 2939.
- ATP + CoA + octadecenoate -> PPi + AMP + Octadecenoyl-CoA in the cytosol. fatty-acid--CoA ligase (octadecenoate), encoded by 2502 or 3251 or 2279 or 2454 or 744 or 2455 or 781.
- H2O + gly-asp-L <-> Glycine + L-Aspartate in the cytosol. aminopeptidase (EC 3.4.13.18), encoded by 1614 or 1614 or 3567 or 2371 or 1948 or 977 or 3092 or 3178.
- H2O + Gly-Phe <-> Glycine + L-Phenylalanine in the cytosol. Gly-Phe aminopeptidase (EC 3.4.11.2), encoded by 1614 or 1614 or 3567 or 2371 or 1948 or 977 or 3092 or 3178.
- H2O + L-alanylglycine <-> Glycine + L-Alanine in the cytosol. aminopeptidase (EC 3.4.13.18), encoded by 1614 or 1614 or 3567 or 2371 or 1948 or 977 or 3092 or 3178.
- H2O + Gly-Tyr <-> Glycine + L-Tyrosine in the cytosol. Gly-Try aminopeptidase (EC 3.4.11.2), encoded by 1614 or 1614 or 3567 or 2371 or 1948 or 977 or 3092 or 3178.
- H2O + Gly-Gln <-> Glycine + L-Glutamine in the cytosol. aminopeptidase (EC 3.4.13.18), encoded by 1614 or 1614 or 3567 or 2371 or 1948 or 977 or 3092 or 3178.
- H2O + Gly-Cys <-> Glycine + L-Cysteine in the cytosol. Gly-Cys aminopeptidase (EC 3.4.11.2), encoded by 1614 or 1614 or 3567 or 2371 or 1948 or 977 or 3092 or 3178.
- H2O + gly-glu-L <-> L-Glutamate + Glycine in the cytosol. methionyl aminopeptidase, encoded by 1614 or 1614 or 3567 or 2371 or 1948 or 977 or 3092 or 3178.
- ATP + L-Glutamate + 10-Formyltetrahydrofolate -> ADP + Phosphate + H+ + 10-Formyl-THF-L-glutamate in the cytosol. 10-Formyltetrahydrofolate:L-glutamate ligase (ADP-forming) (EC 6.3.2.12, 6.3.2.17), encoded by 2442 and 2442.
- H2O + ala-L-glu-L <-> L-Glutamate + L-Alanine in the cytosol. methionyl aminopeptidase, encoded by 1614 or 1614 or 3567 or 2371 or 1948 or 977 or 3092 or 3178.